# Microbial metabolism in diverse environments - Amphimedon queenslandica (sponge)
KEGG pathway aqu01120
Organism: Amphimedon queenslandica (sponge) (Eukaryotes > Animals > other Metazoa > Poriferans)
Derived from the reference map by orthology, which does not show that the pathway is active here.
Class: Pathway map

[Pentose phosphate pathway (Pentose phosphate cycle) (module M00004, complete in this genome)]
1) beta-D-Glucose 6-phosphate <=> D-Glucono-1,5-lactone 6-phosphate. beta-D-Glucose 6-phosphate + NADP+ <=> D-Glucono-1,5-lactone 6-phosphate + NADPH + H+ (R02736, EC 1.1.1.363, 1.1.1.49). Catalysed by glucose-6-phosphate 1-dehydrogenase: 100631851. Alternatively: beta-D-Glucose 6-phosphate + NAD+ <=> D-Glucono-1,5-lactone 6-phosphate + NADH + H+ (R10907, EC 1.1.1.363). Catalysed by glucose-6-phosphate 1-dehydrogenase: 100631851.
2) D-Glucono-1,5-lactone 6-phosphate <=> 6-Phospho-D-gluconate. D-Glucono-1,5-lactone 6-phosphate + H2O <=> 6-Phospho-D-gluconate (R02035, EC 3.1.1.31). Catalysed by 6-phosphogluconolactonase: 100631437.
3) 6-Phospho-D-gluconate <=> D-Ribulose 5-phosphate. 6-Phospho-D-gluconate + NADP+ <=> D-Ribulose 5-phosphate + CO2 + NADPH + H+ (R01528, EC 1.1.1.44). Catalysed by 6-phosphogluconate dehydrogenase: 100641546. Alternatively: 6-Phospho-D-gluconate + NAD+ <=> D-Ribulose 5-phosphate + CO2 + NADH + H+ (R10221, EC 1.1.1.343). Catalysed by 6-phosphogluconate dehydrogenase: 100641546.
4) D-Ribulose 5-phosphate <=> D-Xylulose 5-phosphate (R01529, EC 5.1.3.1). Catalysed by ribulose-phosphate 3-epimerase: 100640659.
5) From the product of step 3: D-Ribulose 5-phosphate <=> D-Ribose 5-phosphate. D-Ribose 5-phosphate <=> D-Ribulose 5-phosphate (R01056, EC 5.3.1.6). Catalysed by ribose 5-phosphate isomerase A: 100631855.
6) D-Ribose 5-phosphate + D-Xylulose 5-phosphate <=> Sedoheptulose 7-phosphate + D-Glyceraldehyde 3-phosphate. Sedoheptulose 7-phosphate + D-Glyceraldehyde 3-phosphate <=> D-Ribose 5-phosphate + D-Xylulose 5-phosphate (R01641, EC 2.2.1.1). Catalysed by transketolase: 100635725.
7) Sedoheptulose 7-phosphate + D-Glyceraldehyde 3-phosphate <=> D-Erythrose 4-phosphate + D-Fructose 6-phosphate (R08575, EC 2.2.1.2). Catalysed by transaldolase: 100632369.
8) D-Erythrose 4-phosphate + D-Xylulose 5-phosphate <=> D-Fructose 6-phosphate + D-Glyceraldehyde 3-phosphate. D-Fructose 6-phosphate + D-Glyceraldehyde 3-phosphate <=> D-Erythrose 4-phosphate + D-Xylulose 5-phosphate (R01067, EC 2.2.1.1). Catalysed by transketolase: 100635725.
9) D-Fructose 6-phosphate <=> alpha-D-Glucose 6-phosphate. alpha-D-Glucose 6-phosphate <=> D-Fructose 6-phosphate (R13199, EC 5.3.1.9). Catalysed by glucose-6-phosphate isomerase: 100636863.
10) alpha-D-Glucose 6-phosphate <=> beta-D-Glucose 6-phosphate (R02739, EC 5.1.3.15, 5.3.1.9). Catalysed by glucose-6-phosphate 1-epimerase: 100631933; glucose-6-phosphate isomerase: 100636863.

[Reductive pentose phosphate cycle (Calvin cycle) (module M00165, partly present)]
1) CO2 + D-Ribulose 1,5-bisphosphate <=> 3-Phospho-D-glycerate. Reaction R00024. No gene is listed for this step.
2) 3-Phospho-D-glycerate <=> 3-Phospho-D-glyceroyl phosphate. ATP + 3-Phospho-D-glycerate <=> ADP + 3-Phospho-D-glyceroyl phosphate (R01512, EC 2.7.2.3). Catalysed by phosphoglycerate kinase: 100638159.
3) 3-Phospho-D-glyceroyl phosphate <=> D-Glyceraldehyde 3-phosphate. Reaction R01061 or R01063. No gene is listed for this step.
4) D-Glyceraldehyde 3-phosphate <=> Glycerone phosphate (R01015, EC 5.3.1.1). Catalysed by triosephosphate isomerase (TIM): 100631697, 100633223.
5) D-Glyceraldehyde 3-phosphate + Glycerone phosphate <=> D-Fructose 1,6-bisphosphate. D-Fructose 1,6-bisphosphate <=> Glycerone phosphate + D-Glyceraldehyde 3-phosphate (R01068, EC 4.1.2.13). Catalysed by fructose-bisphosphate aldolase, class I: 100631718, 100640992.
6) D-Fructose 1,6-bisphosphate <=> D-Fructose 6-phosphate. D-Fructose 1,6-bisphosphate + H2O <=> D-Fructose 6-phosphate + Orthophosphate (R00762, EC 3.1.3.11). Catalysed by fructose-1,6-bisphosphatase I: 100638089.
7) D-Fructose 6-phosphate + D-Glyceraldehyde 3-phosphate <=> D-Erythrose 4-phosphate + D-Xylulose 5-phosphate. Reaction R01067 (100635725), as in step 8 of module M00004.
8) D-Erythrose 4-phosphate + Glycerone phosphate <=> Sedoheptulose 1,7-bisphosphate. Sedoheptulose 1,7-bisphosphate <=> Glycerone phosphate + D-Erythrose 4-phosphate (R01829, EC 4.1.2.13). Catalysed by fructose-bisphosphate aldolase, class I: 100631718, 100640992.
9) From the product of step 7: D-Erythrose 4-phosphate + D-Fructose 6-phosphate <=> Sedoheptulose 7-phosphate + D-Glyceraldehyde 3-phosphate. Reaction R08575 (100632369), as in step 7 of module M00004.
10) From the product of step 8: Sedoheptulose 1,7-bisphosphate <=> Sedoheptulose 7-phosphate. Reaction R01845. No gene is listed for this step.
11) Sedoheptulose 7-phosphate + D-Glyceraldehyde 3-phosphate <=> D-Ribose 5-phosphate + D-Xylulose 5-phosphate. Reaction R01641 (100635725), as in step 6 of module M00004.
12) D-Ribose 5-phosphate <=> D-Ribulose 5-phosphate. Reaction R01056 (100631855), as in step 5 of module M00004.
13) From the product of step 11: D-Xylulose 5-phosphate <=> D-Ribulose 5-phosphate. Reaction R01529 (100640659), as in step 4 of module M00004.
14) D-Ribulose 5-phosphate <=> D-Ribulose 1,5-bisphosphate. Reaction R01523. No gene is listed for this step.

[Further reactions]
- Acetyl-CoA <=> Malonyl-CoA. ATP + Acetyl-CoA + HCO3- <=> ADP + Orthophosphate + Malonyl-CoA (R00742, EC 6.4.1.2). Catalysed by acetyl-CoA carboxylase / biotin carboxylase 1: 100640698.
- 3-Hydroxypropionyl-CoA <=> Propenoyl-CoA. 3-Hydroxypropionyl-CoA <=> Propenoyl-CoA + H2O (R03045, EC 4.2.1.17). Catalysed by enoyl-CoA hydratase: 100633933; enoyl-CoA hydratase / long-chain 3-hydroxyacyl-CoA dehydrogenase: 100631983.
- Propanoyl-CoA <=> (S)-Methylmalonyl-CoA. ATP + Propanoyl-CoA + HCO3- <=> ADP + Orthophosphate + (S)-Methylmalonyl-CoA (R01859, EC 6.4.1.3). Catalysed by propionyl-CoA carboxylase alpha subunit: 100638924; propionyl-CoA carboxylase beta subunit: 100638446, 100639421.
- (S)-Methylmalonyl-CoA <=> (R)-Methylmalonyl-CoA. (R)-Methylmalonyl-CoA <=> (S)-Methylmalonyl-CoA (R02765, EC 5.1.99.1). Catalysed by methylmalonyl-CoA/ethylmalonyl-CoA epimerase: 100637435, 100641619, 100641874, 100641999.
- (R)-Methylmalonyl-CoA <=> Succinyl-CoA (R00833, EC 5.4.99.2). Catalysed by methylmalonyl-CoA mutase: 100636482.
- Succinate <=> Fumarate. Quinone + Succinate <=> Hydroquinone + Fumarate (R02164, EC 1.3.5.1). Catalysed by succinate dehydrogenase (ubiquinone) flavoprotein subunit: 100632409; succinate dehydrogenase (ubiquinone) iron-sulfur subunit: 100632374; succinate dehydrogenase (ubiquinone) cytochrome b560 subunit: 100633388; succinate dehydrogenase (ubiquinone) membrane anchor subunit: 100633514.
- Fumarate <=> (S)-Malate. (S)-Malate <=> Fumarate + H2O (R01082, EC 4.2.1.2). Catalysed by fumarate hydratase, class II: 100635680.
- Crotonoyl-CoA <=> (S)-3-Hydroxybutanoyl-CoA. (S)-3-Hydroxybutanoyl-CoA <=> Crotonoyl-CoA + H2O (R03026, EC 4.2.1.17). Catalysed by enoyl-CoA hydratase: 100633933; enoyl-CoA hydratase / long-chain 3-hydroxyacyl-CoA dehydrogenase: 100631983.
- (S)-3-Hydroxybutanoyl-CoA <=> Acetoacetyl-CoA. (S)-3-Hydroxybutanoyl-CoA + NAD+ <=> Acetoacetyl-CoA + NADH + H+ (R01975, EC 1.1.1.35). Catalysed by 3-hydroxyacyl-CoA dehydrogenase: 100637276.
- Acetoacetyl-CoA <=> Acetyl-CoA. 2 Acetyl-CoA <=> CoA + Acetoacetyl-CoA (R00238, EC 2.3.1.9). Catalysed by acetyl-CoA C-acetyltransferase: 100637195, 100640482.
- Oxaloacetate <=> (S)-Malate. (S)-Malate + NAD+ <=> Oxaloacetate + NADH + H+ (R00342, EC 1.1.1.37). Catalysed by malate dehydrogenase: 100639823; malate dehydrogenase: 100641593.
- 2-Oxoglutarate <=> Isocitrate. Isocitrate + NADP+ <=> 2-Oxoglutarate + CO2 + NADPH + H+ (R00267, EC 1.1.1.42). Catalysed by isocitrate dehydrogenase: 100636618.
- Isocitrate <=> cis-Aconitate. Isocitrate <=> cis-Aconitate + H2O (R01900, EC 4.2.1.3). Catalysed by aconitate hydratase: 100634468, 100637751.
- cis-Aconitate <=> Citrate. Citrate <=> cis-Aconitate + H2O (R01325, EC 4.2.1.3). Catalysed by aconitate hydratase: 100634468, 100637751.
- Citrate <=> Acetyl-CoA. ATP + Citrate + CoA <=> ADP + Orthophosphate + Acetyl-CoA + Oxaloacetate (R00352, EC 2.3.3.8). Catalysed by ATP citrate (pro-S)-lyase: 100640666.
- (2S)-Ethylmalonyl-CoA <=> (2R)-Ethylmalonyl-CoA (R09979, EC 5.1.99.1). Catalysed by methylmalonyl-CoA/ethylmalonyl-CoA epimerase: 100637435, 100641619, 100641874, 100641999.
- Oxaloacetate + Acetyl-CoA <=> Citrate. Citrate + CoA <=> Acetyl-CoA + H2O + Oxaloacetate (R00351, EC 2.3.3.1). Catalysed by citrate synthase: 100637505.
- Isocitrate <=> Oxalosuccinate. Isocitrate + NADP+ <=> Oxalosuccinate + NADPH + H+ (R01899, EC 1.1.1.42). Catalysed by isocitrate dehydrogenase: 100636618.
- Oxalosuccinate <=> 2-Oxoglutarate. Oxalosuccinate <=> 2-Oxoglutarate + CO2 (R00268, EC 1.1.1.42). Catalysed by isocitrate dehydrogenase: 100636618.
- 2-Oxoglutarate <=> L-Glutamate. L-Glutamate + NADP+ + H2O <=> 2-Oxoglutarate + Ammonia + NADPH + H+ (R00248, EC 1.4.1.3). Catalysed by glutamate dehydrogenase (NAD(P)+): 100635384.
- Glutaryl-CoA <=> Crotonoyl-CoA. Glutaryl-CoA + Electron-transferring flavoprotein <=> Crotonoyl-CoA + Reduced electron-transferring flavoprotein + CO2 (R02488, EC 1.3.8.6). Catalysed by glutaryl-CoA dehydrogenase: 100632309.
- Glycine <=> L-Serine. 5,10-Methylenetetrahydrofolate + Glycine + H2O <=> Tetrahydrofolate + L-Serine (R00945, EC 2.1.2.1). Catalysed by glycine hydroxymethyltransferase: 100632545.
- L-Serine <=> Hydroxypyruvate. L-Serine + Glyoxylate <=> Hydroxypyruvate + Glycine (R00588, EC 2.6.1.45). Catalysed by alanine-glyoxylate transaminase / serine-glyoxylate transaminase / serine-pyruvate transaminase: 100631517.
- D-Glycerate <=> 2-Phospho-D-glycerate. D-Glycerate + ATP <=> 2-Phospho-D-glycerate + ADP (R08572, EC 2.7.1.165). Catalysed by glycerate 2-kinase: 100637481.
- 2-Phospho-D-glycerate <=> Phosphoenolpyruvate. 2-Phospho-D-glycerate <=> Phosphoenolpyruvate + H2O (R00658, EC 4.2.1.11). Catalysed by enolase 1/2/3: 100633963.
- 5-Carboxy-2-pentenoyl-CoA <=> (3S)-3-Hydroxyadipyl-CoA. 5-Carboxy-2-pentenoyl-CoA + H2O <=> (3S)-3-Hydroxyadipyl-CoA (R06942, EC 4.2.1.17). Catalysed by enoyl-CoA hydratase: 100633933; enoyl-CoA hydratase / long-chain 3-hydroxyacyl-CoA dehydrogenase: 100631983.
- (3S)-3-Hydroxyadipyl-CoA <=> 3-Oxoadipyl-CoA. (3S)-3-Hydroxyadipyl-CoA + NAD+ <=> 3-Oxoadipyl-CoA + NADH + H+ (R06941, EC 1.1.1.35). Catalysed by 3-hydroxyacyl-CoA dehydrogenase: 100637276.
- Oxaloacetate <=> L-Aspartate. L-Aspartate + 2-Oxoglutarate <=> Oxaloacetate + L-Glutamate (R00355, EC 2.6.1.1). Catalysed by aspartate aminotransferase, cytoplasmic: 100631759, 100631884; aspartate aminotransferase, mitochondrial: 100637855, 100639495, 100642104.
- Pyruvate <=> L-Alanine. L-Alanine + 2-Oxoglutarate <=> Pyruvate + L-Glutamate (R00258, EC 2.6.1.2). Catalysed by alanine transaminase: 100634012.
- Acetate <=> Acetyl-CoA. ATP + Acetate + CoA <=> AMP + Diphosphate + Acetyl-CoA (R00235, EC 6.2.1.1). Catalysed by acetyl-CoA synthetase: 100632115, 100639483.
- Formate + Tetrahydrofolate <=> 10-Formyltetrahydrofolate. Tetrahydrofolate + Formate + ATP <=> ADP + Orthophosphate + 10-Formyltetrahydrofolate (R00943, EC 6.3.4.3). Catalysed by methylenetetrahydrofolate dehydrogenase (NADP+) / methenyltetrahydrofolate cyclohydrolase / formyltetrahydrofolate synthetase: 100634307.
- 10-Formyltetrahydrofolate <=> 5,10-Methenyltetrahydrofolate. 5,10-Methenyltetrahydrofolate + H2O <=> 10-Formyltetrahydrofolate + H+ (R01655, EC 3.5.4.9). Catalysed by methylenetetrahydrofolate dehydrogenase (NADP+) / methenyltetrahydrofolate cyclohydrolase / formyltetrahydrofolate synthetase: 100634307.
- 5,10-Methenyltetrahydrofolate <=> 5,10-Methylenetetrahydrofolate. 5,10-Methylenetetrahydrofolate + NADP+ <=> 5,10-Methenyltetrahydrofolate + NADPH (R01220, EC 1.5.1.5). Catalysed by methylenetetrahydrofolate dehydrogenase (NADP+) / methenyltetrahydrofolate cyclohydrolase / formyltetrahydrofolate synthetase: 100634307.
- (2R)-3-Sulfolactate <=> 3-Sulfopyruvate. (2R)-3-Sulfolactate + NAD+ <=> 3-Sulfopyruvate + NADH + H+ (R07136, EC 1.1.1.37). Catalysed by malate dehydrogenase: 100639823; malate dehydrogenase: 100641593.
- 3-Oxopropanoate <=> Acetyl-CoA. 3-Oxopropanoate + CoA + NAD+ <=> Acetyl-CoA + CO2 + NADH + H+ (R00705, EC 1.2.1.18, 1.2.1.27). Catalysed by malonate-semialdehyde dehydrogenase (acetylating) / methylmalonate-semialdehyde dehydrogenase: 100634151.
- 3-Oxopropanoate <=> Acetyl-CoA. 3-Oxopropanoate + CoA + NADP+ <=> Acetyl-CoA + CO2 + NADPH + H+ (R00706, EC 1.2.1.18). Catalysed by malonate-semialdehyde dehydrogenase (acetylating) / methylmalonate-semialdehyde dehydrogenase: 100634151.
- Glycerone <=> Glycerone phosphate. ATP + Glycerone <=> ADP + Glycerone phosphate (R01011, EC 2.7.1.29). Catalysed by triose/dihydroxyacetone kinase / FAD-AMP lyase (cyclizing): 100632756.
- D-Fructose 6-phosphate <=> D-Fructose 1,6-bisphosphate. ATP + D-Fructose 6-phosphate <=> ADP + D-Fructose 1,6-bisphosphate (R00756, EC 2.7.1.11). Catalysed by 6-phosphofructokinase 1: 100634020.
- Sulfate <=> Adenylyl sulfate. ATP + Sulfate <=> Diphosphate + Adenylyl sulfate (R00529, EC 2.7.7.4). Catalysed by 3'-phosphoadenosine 5'-phosphosulfate synthase: 100637112.
- Adenylyl sulfate <=> 3'-Phosphoadenylyl sulfate. ATP + Adenylyl sulfate <=> ADP + 3'-Phosphoadenylyl sulfate (R00509, EC 2.7.1.25). Catalysed by 3'-phosphoadenosine 5'-phosphosulfate synthase: 100637112.
- Acetaldehyde <=> Acetate. Acetaldehyde + NAD+ + H2O <=> Acetate + NADH + H+ (R00710, EC 1.2.1.3). Catalysed by aldehyde dehydrogenase (NAD+): 100632196, 100635156, 100638181, 100641287, 105312369; aldehyde dehydrogenase family 7 member A1: 100634152, 100639963, 100640016.
- Glycolate <=> Glyoxylate. Glycolate + Oxygen <=> Glyoxylate + Hydrogen peroxide (R00475, EC 1.1.3.15). Catalysed by (S)-2-hydroxy-acid oxidase: 100633441, 100637711, 100641232, 100641441, 100641568, 105313969.
- Succinate <=> Succinyl-CoA. ITP + Succinate + CoA <=> IDP + Orthophosphate + Succinyl-CoA (R00727, EC 6.2.1.4). Catalysed by succinyl-CoA synthetase alpha subunit: 100641457; succinyl-CoA synthetase beta subunit: 100634721, 100639406.
- Fumarate + Acetoacetate <=> 4-Fumarylacetoacetate. Acetoacetate + Fumarate <=> 4-Fumarylacetoacetate + H2O (R01364, EC 3.7.1.2). Catalysed by fumarylacetoacetase: 100639242.
- Pyruvate <=> Phosphoenolpyruvate. ATP + Pyruvate <=> ADP + Phosphoenolpyruvate (R00200, EC 2.7.1.40). Catalysed by pyruvate kinase: 100632648, 100633847, 100639129.
- Pyruvate <=> Acetyl-CoA. Pyruvate + CoA + NAD+ <=> Acetyl-CoA + CO2 + NADH + H+ (R00209, EC 1.2.1.104). Catalysed by pyruvate dehydrogenase E1 component subunit alpha: 100631462; pyruvate dehydrogenase E1 component subunit beta: 100631470; dihydrolipoyl dehydrogenase: 100640270; pyruvate dehydrogenase E2 component (dihydrolipoyllysine-residue acetyltransferase): 100634474.
- Oxaloacetate <=> Phosphoenolpyruvate. GTP + Oxaloacetate <=> GDP + Phosphoenolpyruvate + CO2 (R00431, EC 4.1.1.32). Catalysed by phosphoenolpyruvate carboxykinase (GTP): 100634531.
- Oxaloacetate <=> Phosphoenolpyruvate. ITP + Oxaloacetate <=> IDP + Phosphoenolpyruvate + CO2 (R00726, EC 4.1.1.32). Catalysed by phosphoenolpyruvate carboxykinase (GTP): 100634531.
- L-Glutamate <=> 2-Oxoglutarate. L-Glutamate + NAD+ + H2O <=> 2-Oxoglutarate + Ammonia + NADH + H+ (R00243, EC 1.4.1.3). Catalysed by glutamate dehydrogenase (NAD(P)+): 100635384.
- 2-Oxoglutarate <=> Succinyl-CoA. 2-Oxoglutarate + CoA + NAD+ <=> Succinyl-CoA + CO2 + NADH + H+ (R08549, EC 1.2.1.105). Catalysed by 2-oxoglutarate dehydrogenase E1 component: 100637224; dihydrolipoyl dehydrogenase: 100640270; 2-oxoglutarate dehydrogenase E2 component (dihydrolipoamide succinyltransferase): 100633634, 100633762.
- L-Glutamate <=> 4-Aminobutanoate. L-Glutamate <=> 4-Aminobutanoate + CO2 (R00261, EC 4.1.1.15). Catalysed by glutamate decarboxylase: 109586200.
- 4-Aminobutanoate <=> Succinate semialdehyde. 4-Aminobutanoate + 2-Oxoglutarate <=> Succinate semialdehyde + L-Glutamate (R01648, EC 2.6.1.19). Catalysed by 4-aminobutyrate aminotransferase / (S)-3-amino-2-methylpropionate transaminase: 100636151, 100637497, 100637622.
- L-Glutamate <=> L-Glutamyl-tRNA(Glu). tRNA(Glu) + L-Glutamate + ATP <=> L-Glutamyl-tRNA(Glu) + Diphosphate + AMP (R05578, EC 6.1.1.17). Catalysed by glutamyl-tRNA synthetase: 105313784, 109588888; bifunctional glutamyl/prolyl-tRNA synthetase: 100636745.
- 5-Aminolevulinate <=> Porphobilinogen. 2 5-Aminolevulinate <=> Porphobilinogen + 2 H2O (R00036, EC 4.2.1.24). Catalysed by porphobilinogen synthase: 100636371.
- Porphobilinogen <=> Hydroxymethylbilane. 4 Porphobilinogen + H2O <=> Hydroxymethylbilane + 4 Ammonia (R00084, EC 2.5.1.61). Catalysed by hydroxymethylbilane synthase: 100632190.
- Hydroxymethylbilane <=> Uroporphyrinogen III. Hydroxymethylbilane <=> Uroporphyrinogen III + H2O (R03165, EC 4.2.1.75). Catalysed by uroporphyrinogen-III synthase: 100634566, 105316007.
- Isocitrate <=> 2-Oxoglutarate. Isocitrate + NAD+ <=> 2-Oxoglutarate + CO2 + NADH + H+ (R00709, EC 1.1.1.41). Catalysed by isocitrate dehydrogenase (NAD+): 100632637, 100635555, 100636381.
- 3-Phospho-D-glycerate <=> 3-Phosphonooxypyruvate. 3-Phospho-D-glycerate + NAD+ <=> 3-Phosphonooxypyruvate + NADH + H+ (R01513, EC 1.1.1.95). Catalysed by D-3-phosphoglycerate dehydrogenase / 2-oxoglutarate reductase: 100635774.
- D-Ribose 5-phosphate <=> 5-Phospho-alpha-D-ribose 1-diphosphate. ATP + D-Ribose 5-phosphate <=> AMP + 5-Phospho-alpha-D-ribose 1-diphosphate (R01049, EC 2.7.6.1). Catalysed by ribose-phosphate pyrophosphokinase: 100636142.
- L-Pipecolate <=> (S)-2,3,4,5-Tetrahydropyridine-2-carboxylate. L-Pipecolate + Oxygen <=> (S)-2,3,4,5-Tetrahydropyridine-2-carboxylate + Hydrogen peroxide (R02204, EC 1.5.3.7). Catalysed by sarcosine oxidase / L-pipecolate oxidase: 100633263.
- L-2-Aminoadipate 6-semialdehyde <=> L-2-Aminoadipate. L-2-Aminoadipate 6-semialdehyde + NAD+ + H2O <=> L-2-Aminoadipate + NADH + H+ (R03102, EC 1.2.1.31). Catalysed by aldehyde dehydrogenase family 7 member A1: 100634152, 100639963, 100640016.
- L-2-Aminoadipate 6-semialdehyde <=> L-2-Aminoadipate. L-2-Aminoadipate 6-semialdehyde + NADP+ + H2O <=> L-2-Aminoadipate + NADPH + H+ (R03103, EC 1.2.1.31). Catalysed by aldehyde dehydrogenase family 7 member A1: 100634152, 100639963, 100640016.
- Hydrogen sulfide + O-Acetyl-L-serine <=> Acetate + L-Cysteine. O-Acetyl-L-serine + Hydrogen sulfide <=> L-Cysteine + Acetate (R00897, EC 2.5.1.47). Catalysed by cysteine synthase: 100634700.
- L-Serine <=> 5,10-Methylenetetrahydromethanopterin. L-Serine + 5,6,7,8-Tetrahydromethanopterin <=> 5,10-Methylenetetrahydromethanopterin + Glycine + H2O (R09099, EC 2.1.2.1). Catalysed by glycine hydroxymethyltransferase: 100632545.
- 2-Phospho-D-glycerate <=> 3-Phospho-D-glycerate (R01518, EC 5.4.2.12). Catalysed by 2,3-bisphosphoglycerate-independent phosphoglycerate mutase: 100632232.
- alpha-D-Glucose 6-phosphate <=> beta-D-Fructose 6-phosphate (R02740, EC 5.3.1.9). Catalysed by glucose-6-phosphate isomerase: 100636863.
- Homogentisate <=> 4-Maleylacetoacetate. Homogentisate + Oxygen <=> 4-Maleylacetoacetate (R02519, EC 1.13.11.5). Catalysed by homogentisate 1,2-dioxygenase: 100634989.
- 4-Maleylacetoacetate <=> 4-Fumarylacetoacetate (R03181, EC 5.2.1.2). Catalysed by maleylacetoacetate isomerase: 100639769.
- 3-Fumarylpyruvate <=> Fumarate + Pyruvate. 3-Fumarylpyruvate + H2O <=> Fumarate + Pyruvate (R01085, EC 3.7.1.5). Catalysed by acylpyruvate hydrolase: 100634473.
- S-(Hydroxymethyl)glutathione <=> S-Formylglutathione. S-(Hydroxymethyl)glutathione + NAD+ <=> S-Formylglutathione + NADH + H+ (R06983, EC 1.1.1.284). Catalysed by S-(hydroxymethyl)glutathione dehydrogenase / alcohol dehydrogenase: 100641833.
- S-Formylglutathione <=> Formate. S-Formylglutathione + H2O <=> Formate + Glutathione (R00527, EC 3.1.2.12). Catalysed by S-formylglutathione hydrolase: 100631567.
- 5-Methyltetrahydrofolate <=> 5,10-Methylenetetrahydrofolate. 5-Methyltetrahydrofolate + NADP+ <=> 5,10-Methylenetetrahydrofolate + NADPH + H+ (R01224, EC 1.5.1.53). Catalysed by methylenetetrahydrofolate reductase (NADPH): 100636961.
- D-Gluconic acid <=> 6-Phospho-D-gluconate. ATP + D-Gluconic acid <=> ADP + 6-Phospho-D-gluconate (R01737, EC 2.7.1.12). Catalysed by gluconokinase: 100641815.
- Xanthine <=> Urate. Xanthine + NAD+ + H2O <=> Urate + NADH + H+ (R02103, EC 1.17.1.4). Catalysed by xanthine dehydrogenase/oxidase: 100631413, 100631668, 100631741, 100632280, 100636568, 100638049, 100639167, 100640399.
- Ammonia <=> L-Glutamine. ATP + L-Glutamate + Ammonia <=> ADP + Orthophosphate + L-Glutamine (R00253, EC 6.3.1.2). Catalysed by glutamine synthetase: 105312699, 105316754.
- 3'-Phosphoadenylyl sulfate <=> Adenylyl sulfate. 3'-Phosphoadenylyl sulfate + H2O <=> Adenylyl sulfate + Orthophosphate (R00508, EC 3.1.3.7). Catalysed by 3'(2'), 5'-bisphosphate nucleotidase: 100640237; Golgi-resident PAP phosphatase: 100635317.
- Sulfite <=> Sulfate. Sulfite + Oxygen + H2O <=> Sulfate + Hydrogen peroxide (R00533, EC 1.8.3.1). Catalysed by sulfite oxidase: 100638169.
- Hydrogen sulfide <=> S-Sulfanylglutathione. Hydrogen sulfide + Glutathione + Quinone <=> S-Sulfanylglutathione + Hydroquinone (R11929, EC 1.8.5.8). Catalysed by eukaryotic sulfide quinone oxidoreductase: 100642085.
- Methanethiol <=> Hydrogen sulfide. Methanethiol + Oxygen + H2O <=> Hydrogen sulfide + Formaldehyde + Hydrogen peroxide (R01851, EC 1.8.3.4). Catalysed by methanethiol oxidase: 100642004.
- Thiosulfate <=> Sulfite. Thiosulfate + Cyanide ion <=> Sulfite + Thiocyanate (R01931, EC 2.8.1.1). Catalysed by thiosulfate/3-mercaptopyruvate sulfurtransferase: 100633040, 100640049, 105314270.
- D-Glucose 1-phosphate <=> UDP-glucose. UTP + D-Glucose 1-phosphate <=> Diphosphate + UDP-glucose (R00289, EC 2.7.7.9). Catalysed by UTP--glucose-1-phosphate uridylyltransferase: 109582646.
- UDP-glucose <=> UDP-glucuronate. UDP-glucose + H2O + 2 NAD+ <=> UDP-glucuronate + 2 NADH + 2 H+ (R00286, EC 1.1.1.22). Catalysed by UDPglucose 6-dehydrogenase: 100635724.
- O-Phospho-L-serine <=> L-Serine. O-Phospho-L-serine + H2O <=> L-Serine + Orthophosphate (R00582, EC 3.1.3.3). Catalysed by phosphoserine phosphatase: 100637462.
- Ethanol <=> Acetaldehyde. Ethanol + NADP+ <=> Acetaldehyde + NADPH + H+ (R00746, EC 1.1.1.2). Catalysed by alcohol dehydrogenase (NADP+): 100632875, 100640350.
- Ethanol <=> Acetaldehyde. Ethanol + NAD+ <=> Acetaldehyde + NADH + H+ (R00754, EC 1.1.1.1). Catalysed by S-(hydroxymethyl)glutathione dehydrogenase / alcohol dehydrogenase: 100641833; alcohol dehydrogenase, propanol-preferring: 100639365.
- D-Fructose <=> D-Fructose 1-phosphate. ATP + D-Fructose <=> ADP + D-Fructose 1-phosphate (R00866, EC 2.7.1.3). Catalysed by ketohexokinase: 100637048.
- D-Fructose 1-phosphate <=> Glycerone phosphate. D-Fructose 1-phosphate <=> Glycerone phosphate + D-Glyceraldehyde (R02568, EC 4.1.2.13). Catalysed by fructose-bisphosphate aldolase, class I: 100631718, 100640992.
- alpha-D-Glucose <=> beta-D-Glucose (R01602, EC 5.1.3.3). Catalysed by aldose 1-epimerase: 100638723.
- D-Glucono-1,5-lactone <=> D-Gluconic acid. D-Glucono-1,5-lactone + H2O <=> D-Gluconic acid (R01519, EC 3.1.1.17). Catalysed by gluconolactonase: 100631921, 109580772.
- beta-D-Glucose <=> beta-D-Glucose 6-phosphate. ATP + beta-D-Glucose <=> ADP + beta-D-Glucose 6-phosphate (R01600, EC 2.7.1.1). Catalysed by hexokinase: 100639704.
- beta-D-Glucose <=> beta-D-Glucose 6-phosphate. beta-D-Glucose + ADP <=> beta-D-Glucose 6-phosphate + AMP (R09086, EC 2.7.1.147). Catalysed by ADP-dependent glucokinase: 100635428, 100640936.
- alpha-D-Glucose <=> alpha-D-Glucose 6-phosphate. ATP + alpha-D-Glucose <=> ADP + alpha-D-Glucose 6-phosphate (R01786, EC 2.7.1.1). Catalysed by hexokinase: 100639704.
- alpha-D-Glucose <=> alpha-D-Glucose 6-phosphate. alpha-D-Glucose + ADP <=> alpha-D-Glucose 6-phosphate + AMP (R09085, EC 2.7.1.147). Catalysed by ADP-dependent glucokinase: 100635428, 100640936.
- D-Glucose 1-phosphate <=> alpha-D-Glucose 6-phosphate (R00959, EC 5.4.2.2). Catalysed by phosphoglucomutase / phosphopentomutase: 100634538, 100639257.
- myo-Inositol <=> 2,4,6/3,5-Pentahydroxycyclohexanone. myo-Inositol + NAD+ <=> 2,4,6/3,5-Pentahydroxycyclohexanone + NADH + H+ (R01183, EC 1.1.1.18). Catalysed by myo-inositol 2-dehydrogenase / D-chiro-inositol 1-dehydrogenase: 100636867, 100636994.
- D-Glucuronate <=> D-Glucuronate 1-phosphate. ATP + D-Glucuronate <=> ADP + D-Glucuronate 1-phosphate (R01476, EC 2.7.1.43). Catalysed by glucuronokinase: 100635025.
- Pyridoxamine <=> Pyridoxal. Pyridoxamine + H2O + Oxygen <=> Pyridoxal + Ammonia + Hydrogen peroxide (R01710, EC 1.4.3.5). Catalysed by pyridoxamine 5'-phosphate oxidase: 100635257, 105316404, 105316423, 105316435.
- Pyridoxine <=> Pyridoxal. Pyridoxine + Oxygen <=> Pyridoxal + Hydrogen peroxide (R01711, EC 1.4.3.5). Catalysed by pyridoxamine 5'-phosphate oxidase: 100635257, 105316404, 105316423, 105316435.
- L-Threonine <=> Glycine. L-Threonine <=> Glycine + Acetaldehyde (R00751, EC 4.1.2.48). Catalysed by threonine aldolase: 100640660.
- L-Rhamnonate <=> 2-Dehydro-3-deoxy-L-rhamnonate. L-Rhamnonate <=> 2-Dehydro-3-deoxy-L-rhamnonate + H2O (R03774, EC 4.2.1.90). Catalysed by L-rhamnonate dehydratase: 100635379.
- epsilon-Caprolactone <=> 6-Hydroxyhexanoic acid. epsilon-Caprolactone + H2O <=> 6-Hydroxyhexanoic acid (R03751, EC 3.1.1.17). Catalysed by gluconolactonase: 100631921, 109580772.
- 6-Hydroxyhexanoic acid <=> Adipate semialdehyde. 6-Hydroxyhexanoic acid + NADP+ <=> Adipate semialdehyde + NADPH + H+ (R05231, EC 1.1.1.2). Catalysed by alcohol dehydrogenase (NADP+): 100632875, 100640350.
- 3-Hydroxy-3-(4-methylpent-3-en-1-yl)glutaryl-CoA <=> 7-Methyl-3-oxo-6-octenoyl-CoA. 3-Hydroxy-3-(4-methylpent-3-en-1-yl)glutaryl-CoA <=> 7-Methyl-3-oxo-6-octenoyl-CoA + Acetate (R08090, EC 4.1.3.4). Catalysed by hydroxymethylglutaryl-CoA lyase: 100631536.
- 3-Hydroxy-5-methylhex-4-enoyl-CoA <=> 5-Methyl-3-oxo-4-hexenoyl-CoA. 3-Hydroxy-5-methylhex-4-enoyl-CoA + NAD+ <=> 5-Methyl-3-oxo-4-hexenoyl-CoA + NADH + H+ (R08094, EC 1.1.1.35). Catalysed by 3-hydroxyacyl-CoA dehydrogenase: 100637276.
- O-Phospho-L-serine <=> 3-Phosphonooxypyruvate. O-Phospho-L-serine + 2-Oxoglutarate <=> 3-Phosphonooxypyruvate + L-Glutamate (R04173, EC 2.6.1.52). Catalysed by phosphoserine aminotransferase: 100633156.
- Chloroacetaldehyde <=> Chloroacetic acid. Chloroacetaldehyde + NAD+ + H2O <=> Chloroacetic acid + NADH + H+ (R05286, EC 1.2.1.3). Catalysed by aldehyde dehydrogenase (NAD+): 100632196, 100635156, 100638181, 100641287, 105312369.
- trans-3-Chloro-2-propene-1-ol <=> trans-3-Chloroallyl aldehyde. trans-3-Chloro-2-propene-1-ol + NAD+ <=> trans-3-Chloroallyl aldehyde + NADH + H+ (R05233, EC 1.1.1.1). Catalysed by S-(hydroxymethyl)glutathione dehydrogenase / alcohol dehydrogenase: 100641833; alcohol dehydrogenase, propanol-preferring: 100639365.
- trans-3-Chloroallyl aldehyde <=> trans-3-Chloroacrylic acid. trans-3-Chloroallyl aldehyde + H2O <=> trans-3-Chloroacrylic acid + 2 H+ (R05237, EC 1.2.1.3). Catalysed by aldehyde dehydrogenase (NAD+): 100632196, 100635156, 100638181, 100641287, 105312369.
- cis-3-Chloro-2-propene-1-ol <=> cis-3-Chloroallyl aldehyde. cis-3-Chloro-2-propene-1-ol + NAD+ <=> cis-3-Chloroallyl aldehyde + NADH + H+ (R05234, EC 1.1.1.1). Catalysed by S-(hydroxymethyl)glutathione dehydrogenase / alcohol dehydrogenase: 100641833; alcohol dehydrogenase, propanol-preferring: 100639365.
- cis-3-Chloroallyl aldehyde <=> cis-3-Chloroacrylic acid. cis-3-Chloroallyl aldehyde + H2O <=> cis-3-Chloroacrylic acid + 2 H+ (R05238, EC 1.2.1.3). Catalysed by aldehyde dehydrogenase (NAD+): 100632196, 100635156, 100638181, 100641287, 105312369.
- 1-Hydroxymethylnaphthalene <=> 1-Naphthaldehyde. 1-Hydroxymethylnaphthalene + NAD+ <=> 1-Naphthaldehyde + NADH + H+ (R06917, EC 1.1.1.1). Catalysed by S-(hydroxymethyl)glutathione dehydrogenase / alcohol dehydrogenase: 100641833; alcohol dehydrogenase, propanol-preferring: 100639365.
- (2-Naphthyl)methanol <=> 2-Naphthaldehyde. (2-Naphthyl)methanol + NAD+ <=> 2-Naphthaldehyde + NADH + H+ (R06927, EC 1.1.1.1). Catalysed by S-(hydroxymethyl)glutathione dehydrogenase / alcohol dehydrogenase: 100641833; alcohol dehydrogenase, propanol-preferring: 100639365.
- Citronellyl-CoA <=> Geranoyl-CoA. Citronellyl-CoA + Acceptor <=> Geranoyl-CoA + Reduced acceptor (R08089, EC 1.3.99.-). Catalysed by citronellyl-CoA dehydrogenase: 100642145.
- L-Fuconate <=> 2-Dehydro-3-deoxy-L-fuconate. L-Fuconate <=> 2-Dehydro-3-deoxy-L-fuconate + H2O (R03688, EC 4.2.1.68). Catalysed by L-fuconate dehydratase: 100636465, 100636591.
- 1D-chiro-Inositol <=> 1-Keto-D-chiro-inositol. 1D-chiro-Inositol + NAD+ <=> 1-Keto-D-chiro-inositol + NADH + H+ (R09951, EC 1.1.1.369). Catalysed by myo-inositol 2-dehydrogenase / D-chiro-inositol 1-dehydrogenase: 100636867, 100636994.

[Other genes on the map]
- 100633227: alpha-methylacyl-CoA racemase-like [K01796; EC 5.1.99.4]
- 100635559: fucose mutarotase-like isoform X2 [K02431; EC 5.1.3.29]
- 100634770: pyruvate dehydrogenase protein X component, mitochondrial-like [K13997]

[Modules complete in this genome]
- Pentose phosphate pathway (Pentose phosphate cycle) (M00004)
- Pentose phosphate pathway, oxidative phase, glucose-6P => ribulose-5P (M00006)
- Pentose phosphate pathway, non-oxidative phase, fructose-6P => ribose-5P (M00007)
